thioredoxin pathway in an organism or community that the file does not name
Subsystem of Fischerella-sp-NIES-3754 (paromita98/RECONSTRUCTION-OF-GENOME-SCALE-METABOLIC-MODEL), a genome-scale metabolic model of an organism or community that the file does not name. It holds 3 reactions and 1 gene.

reaction | equation | compartment | EC | gene rule | PMID
NADPH:oxidized-thioredoxin oxidoreductase | H+ + NADPH + trdox => NADP + trdrd | cytosol | 1.8.1.9, 1.6.4.5 | NZ_AP017305_1_1382918_1382007 | -
L-cysteine,glutathione:NADP+ oxidoreductase (disulfide-forming) | NADPH + S-Glutathionyl-L-cysteine => GSH + NADP + L-Cysteine | cytosol | 1.8.1.9, 1.6.4.5 | NZ_AP017305_1_1382918_1382007 | -
methaneselenol:NADP+ oxidoreductase | 2 H+ + 2 NADPH + Methylselenic acid => 2 H2O + 2 NADP + Methaneselenol | cytosol | 1.8.1.9, 1.6.4.5 | NZ_AP017305_1_1382918_1382007 | -